# Homologous recombination - Streptococcus iniae SF1
KEGG pathway sik03440
Organism: Streptococcus iniae SF1 (Prokaryotes > Bacteria > Bacilli > Streptococcus)
Projected from a reference pathway through KEGG orthologs, so not all of it need apply to this organism.
Class: Genetic Information Processing > Replication and repair

[Genes]
K710_0757: single-stranded-DNA-specific exonuclease [K07462; EC 3.1.-.-]
K710_1819: single-stranded DNA-binding protein [K03111]
K710_0168: single-stranded DNA-binding protein [K03111]
K710_2201: DNA replication and repair protein RecF [K03629]
K710_0051: DNA repair protein RecO [K03584]
K710_0604: recombination protein RecR [K06187]
K710_2149: RecA protein [K03553]
K710_2019: DNA-directed DNA polymerase [K02335; EC 2.7.7.7]
K710_2152: Holliday junction DNA helicase RuvA [K03550]
K710_0069: Holliday junction DNA helicase RuvB [K03551; EC 5.6.2.4]
K710_1786: ATP-dependent DNA helicase [K03655; EC 5.6.2.4]
K710_1831: hypothetical protein [K03581; EC 3.1.11.5]
K710_0937: DNA polymerase III subunit alpha [K02337; EC 2.7.7.7]
K710_0306: DNA polymerase III PolC [K03763; EC 2.7.7.7]
K710_0002: DNA polymerase III, beta subunit [K02338; EC 2.7.7.7]
K710_0659: DNA polymerase III, subunit gamma and tau [K02343; EC 2.7.7.7]
K710_0621: DNA polymerase III subunit delta [K02340; EC 2.7.7.7]
K710_1538: DNA polymerase III subunit delta' [K02341; EC 2.7.7.7]
K710_1889: exonuclease [K02342; EC 2.7.7.7]
K710_1658: primosomal protein N' [K04066; EC 5.6.2.4]
